Phospholipid Biosynthesis CL(10:0/16:1(11Z)/20:1(13Z)/24:0) (PW757016)

Organism: Escherichia coli
Category: Metabolic

Description:
Phospholipids are membrane components in E. coli. The major phospholipids of E. coli are phosphatidylethanolamine, phosphatidylglycerol and cardiolipin. All phospholipids contain sn-glycerol-3-phosphate esterified with fatty acids at the sn-1 and sn-2 positions. The reaction starts from a glycerone phosphate (dihydroxyacetone phosphate) produced in glycolysis. The glycerone phosphate is transformed to a sn-glycerol 3-phosphate (glycerol 3 phosphate) by NADPH driven glycerol-3-phosphate dehydrogenase. Sn-glycerol 3-phosphate is transformed to a 1-acyl-sn-glycerol 3-phosphate(1-oleyl-2-lyso-phosphatidate , 1-palmitoylglycerol 3-phosphate , 1-stearoyl-sn-glycerol 3-phosphate). This can be achieve by a sn-glycerol-3-phosphate 1-0-acyltransferase that interacts either with a long-chain acyl-CoA or with an acyl-[acp]. The 1-acyl-sn-glycerol 3-phosphate is transformed into a 1,2-diacyl-sn-glycerol 3-phosphate through a 1-acylglycerol-3-phosphate O-acyltransferase. This compound is then converted into a CPD-diacylglycerol through a CTP (phosphatidate cytididyltransferase. CPD-diacylglycerol can be transformed either to a L-1-phosphatidylserine or a L-1-phosphatidylglycerol-phosphate through a phosphatidylserine synthase or a phosphatidylglycerophosphate synthase respectively. The L-1-phosphatidylserine transforms into L-1-phosphatidylethanolamine through a phosphatidylserine decarboxylase, o the other hand L-1-phosphatidylglycerol-phosphate gets transformed into a L-1-phosphatidyl-glycerol through a phosphatidylglycerophosphatase. These 2 products combines produce a cardiolipin and a ethanolamine. The L-1 phosphatidyl-glycerol can also interact with cardiolipin synthase resulting in a glycerol and a cardiolipin.

References:
PMID 26443744